Phenylalanine, tyrosine and tryptophan biosynthesis in Saccharomyces cerevisiae S288C
Subsystem of The Consensus Genome-Scale Metabolic Model of Yeast (sys-bio/temp-biomodels), a genome-scale metabolic model of Saccharomyces cerevisiae S288C. It holds 15 reactions and 11 genes.
The model file names no subsystems; reactions are grouped by the subsystem or pathway that their identifiers have in BiGG, VMH, KEGG or MetaCyc, so a group may be only a fragment of its pathway.

reaction | equation | compartment | EC | gene rule | PMID
r_0020: 2-deoxy-D-arabino-heptulosonate 7-phosphate synthetase | D-erythrose 4-phosphate + H2O + phosphoenolpyruvate -> 7-phospho-2-dehydro-3-deoxy-D-arabino-heptonic acid + phosphate | mitochondrion | 2.5.1.54 | ARO3 [YDR035W] or ARO4 [YBR249C] | -
r_0042: 3-deoxy-D-arabino-heptulosonate 7-phosphate synthetase | D-erythrose 4-phosphate + H2O + phosphoenolpyruvate -> 7-phospho-2-dehydro-3-deoxy-D-arabino-heptonic acid + phosphate | cytoplasm | 2.5.1.54 | ARO4 [YBR249C] or ARO3 [YDR035W] | -
r_0040: 3-dehydroquinate synthase | 7-phospho-2-dehydro-3-deoxy-D-arabino-heptonic acid -> 3-dehydroquinate + phosphate | cytoplasm | 1.1.1.25, 2.5.1.19, 2.7.1.71, 4.2.1.10, 4.2.3.4 | ARO1 [YDR127W] | -
r_0039: 3-dehydroquinate dehydratase | 3-dehydroquinate -> 3-dehydroshikimate + H2O | cytoplasm | 1.1.1.25, 2.5.1.19, 2.7.1.71, 4.2.1.10, 4.2.3.4 | ARO1 [YDR127W] | -
r_0996: shikimate dehydrogenase | 3-dehydroshikimate + H+ + NADPH -> NADP(+) + shikimate | cytoplasm | 1.1.1.25, 2.5.1.19, 2.7.1.71, 4.2.1.10, 4.2.3.4 | ARO1 [YDR127W] | -
r_0939: prephenate dehydrogenase (NADP) | NADP(+) + prephenate -> 3-(4-hydroxyphenyl)pyruvate + CO2 + NADPH | cytoplasm | 1.3.1.13 | TYR1 [YBR166C] | -
r_0997: shikimate kinase | ATP + shikimate -> 3-phosphoshikimic acid + ADP + H+ | cytoplasm | 1.1.1.25, 2.5.1.19, 2.7.1.71, 4.2.1.10, 4.2.3.4 | ARO1 [YDR127W] | -
r_0065: 3-phosphoshikimate 1-carboxyvinyltransferase | 3-phosphoshikimic acid + phosphoenolpyruvate -> 5-O-(1-carboxyvinyl)-3-phosphoshikimic acid + phosphate | cytoplasm | 1.1.1.25, 2.5.1.19, 2.7.1.71, 4.2.1.10, 4.2.3.4 | ARO1 [YDR127W] | -
r_0279: chorismate synthase | 5-O-(1-carboxyvinyl)-3-phosphoshikimic acid -> chorismate + phosphate | cytoplasm | 4.2.3.5 | ARO2 [YGL148W] | -
r_0203: anthranilate synthase | chorismate + L-glutamine -> anthranilate + H+ + L-glutamate + pyruvate | cytoplasm | 4.1.3.27 | TRP2 [YER090W] and TRP3 [YKL211C] | -
r_0202: anthranilate phosphoribosyltransferase | anthranilate + PRPP -> diphosphate + N-(5-phospho-beta-D-ribosyl)anthranilate | cytoplasm | 2.4.2.18 | TRP4 [YDR354W] | -
r_0913: phosphoribosylanthranilate isomerase | N-(5-phospho-beta-D-ribosyl)anthranilate -> 1-(2-carboxyphenylamino)-1-deoxy-D-ribulose 5-phosphate | cytoplasm | 5.3.1.24 | TRP1 [YDR007W] | -
r_0566: indole-3-glycerol-phosphate synthase | 1-(2-carboxyphenylamino)-1-deoxy-D-ribulose 5-phosphate + H+ -> 1-C-(indol-3-yl)glycerol 3-phosphate + CO2 + H2O | cytoplasm | 4.1.1.48, 4.1.3.27 | TRP3 [YKL211C] | -
r_0278: chorismate mutase | chorismate -> prephenate | cytoplasm | 5.4.99.5 | ARO7 [YPR060C] | -
r_0938: prephenate dehydratase | H+ + prephenate -> CO2 + H2O + keto-phenylpyruvate | cytoplasm | 4.2.1.51 | PHA2 [YNL316C] | -